Tyrosine metabolism in Citrobacter sp KTE32
Subsystem of AGORA2 Citrobacter sp KTE32, a genome-scale metabolic model of Citrobacter sp KTE32, version 2.01. It holds 3 reactions and 6 genes.

reaction | equation | compartment | EC | gene rule | PMID
prephenate dehydrogenase | NAD+ + Prephenate => 3-(4-hydroxyphenyl)pyruvate + CO2 + NADH | cytosol | 1.3.1.12 | WEU_RS07230 | -
Tyrosine Transaminase | 2-Oxoglutarate + L-tyrosine <=> 3-(4-hydroxyphenyl)pyruvate + L-glutamate | cytosol | 2.6.1.1, 2.6.1.5, 2.6.1.57, 2.6.1.9 | (WEU_RS16220 or WEU_RS18555 or WEU_RS06775) or WEU_RS22390 or (WEU_RS09890 and unknown gene) | -
PrephenateNADP+ oxidoreductase(decarboxylating) | NADP+ + Prephenate => 3-(4-hydroxyphenyl)pyruvate + CO2 + NADPH | cytosol | 1.3.1.13 | WEU_RS07230 | -